De Novo Triacylglycerol Biosynthesis TG(8:0/a-25:0/i-24:0) (SMP0037516, PW038419)

Organism: Homo sapiens
Category: Metabolite Pathway / Metabolic

Summary:
A triglyceride (TG, triacylglycerol, TAG, or triacylglyceride) is an ester derived from glycerol and three fatty acids. Triglycerides are the main constituents of body fat in humans and other animals, as well as vegetable fat. They are also present in the blood to enable the bidirectional transference of adipose fat and blood glucose from the liver, and are a major component of human skin oils. (Wikipedia) De novo biosynthesis of triglycerides is also known as the phosphatidic acid pathway, and it is mainly associated with the liver and adipose tissue. All membrane-localized enzymes are coloured dark green in the image. First, dihydroxyacetone phosphate (or glycerone phosphate) from glycolysis is used by the cytosolic enzyme glycerol-3-phosphate dehydrogenase [NAD(+)] to synthesize sn-glycerol 3-phosphate. Second, the mitochondrial outer membrane enzyme glycerol-3-phosphate acyltransferase esterifies an acyl-group to the sn-1 position of sn-glycerol 3-phosphate to form 1-acyl-sn-glycerol 3-phosphate (lysophosphatidic acid or LPA). The next three steps are localized to the endoplasmic reticulum membrane. The enzyme 1-acyl-sn-glycerol-3-phosphate acyltransferase converts LPA into phosphatidic acid (1,2-diacyl-sn-glycerol 3-phosphate) by esterifying an acyl-group to the sn-2 position of the glycerol backbone. Next, magnesium-dependent phosphatidate phosphatase catalyzes the conversion of phosphatidic acid into diacylglycerol. Last, the enzyme diacylglycerol O-acyltransferase synthesizes triacylglycerol from diacylglycerol and a fatty acyl-CoA.

Reactions and transport:
1. NADH + Dihydroxyacetone phosphate + Hydrogen Ion => NAD + Glycerol 3-phosphate; enzyme: Glycerol-3-phosphate dehydrogenase [NAD(+)], cytoplasmic (GPD1)
2. Octanoyl-CoA + Glycerol 3-phosphate => Coenzyme A + LPA(8:0/0:0); enzyme: Glycerol-3-phosphate acyltransferase 1, mitochondrial (GPAM)
3. LPA(8:0/0:0) + Anteisopentacosanoyl-CoA => Coenzyme A + PA(8:0/a-25:0); enzyme: 1-acyl-sn-glycerol-3-phosphate acyltransferase alpha (AGPAT1)
4. PA(8:0/a-25:0) + Water => DG(8:0/a-25:0/0:0) + Phosphate; enzyme: Phosphatidate phosphatase LPIN1 (LPIN1)
5. Isotetracosanoyl-CoA + DG(8:0/a-25:0/0:0) => Coenzyme A + TG(8:0/a-25:0/i-24:0); enzyme: Diacylglycerol O-acyltransferase 1 (DGAT1)

Linked pathways:
Glycolysis via Dihydroxyacetone phosphate

Proteins:
Glycerol-3-phosphate acyltransferase 1, mitochondrial (GPAM, Q9HCL2); Glycerol-3-phosphate dehydrogenase [NAD(+)], cytoplasmic (GPD1, P21695); 1-acyl-sn-glycerol-3-phosphate acyltransferase alpha (AGPAT1, Q99943); Diacylglycerol O-acyltransferase 1 (DGAT1, O75907); Phosphatidate phosphatase LPIN1 (LPIN1, Q14693)

Metabolites:
Anteisopentacosanoyl-CoA; Coenzyme A; DG(8:0/a-25:0/0:0); Dihydroxyacetone phosphate; Glycerol 3-phosphate; Hydrogen Ion; Isotetracosanoyl-CoA; LPA(8:0/0:0); NAD; NADH; Octanoyl-CoA; PA(8:0/a-25:0); Phosphate; TG(8:0/a-25:0/i-24:0); Water

References:
PMID 18238778, PMID 21873652, PMID 16214399, PMID 8944226, PMID 24549054, PMID 7772607, PMID 14702039, PMID 17974005